One subsystem of Lactobacillus paracasei subsp. paracasei Lpp228 (Tjmoutinho/Lactobacillus), a genome-scale metabolic model of Lacticaseibacillus paracasei subsp. paracasei Lpp228: 6 reactions and 6 genes.
The model file names no subsystems; reactions are grouped by the subsystem or pathway that their identifiers have in BiGG, VMH, KEGG or MetaCyc, so a group may be only a fragment of its pathway.

1. 1D-myo-Inositol 1-phosphate phosphohydrolase, EC 3.1.3.25
   H2O + Inositol 1-phosphate => Phosphate + L-Inositol  (cytosol)
   Genes: 1256205_._3_._peg_._2459

2. ATP:1D-myo-inositol-1,3,4,6-tetrakisphosphate 5-phosphotransferase, EC 2.7.1.140
   ATP + Inositol 1,3,4,6-tetrakisphosphate <=> ADP + Inositol 1,3,4,5,6-pentakisphosphate  (cytosol)
   Genes: 1256205_._3_._peg_._1736 or 1256205_._3_._peg_._867

3. 1D-myo-Inositol 4-phosphate phosphohydrolase, EC 3.1.3.25
   H2O + Inositol 4-phosphate => Phosphate + L-Inositol  (cytosol)
   Genes: 1256205_._3_._peg_._2459

4. 2,4,6/3,5-Pentahydroxycyclohexanone hydro-lyase, EC 4.2.1.44
   2-Inosose => H2O + DKDI  (cytosol)
   Genes: 1256205_._3_._peg_._638

5. 3D-(3,5/4)-Trihydroxycyclohexane-1,2-dione acylhydrolase (decyclizing), EC 3.7.1.-, 3.7.1.22
   H2O + DKDI => H+ + 5-Deoxy glucuronic acid  (cytosol)
   Genes: 1256205_._3_._peg_._635

6. 5-Deoxy-glucuranate isomerase, EC 5.3.1.-
   5-Deoxy glucuronic acid <=> DKH  (cytosol)
   Genes: 1256205_._3_._peg_._633

Subsystem: Inositol phosphate metabolism